Porphyrin and chlorophyll metabolism in Anaerobutyricum hallii DSM 3353
Subsystem of Eubacterium_hallii_DSM_3353_fna_assembly_RAST_fbamodel_SEED_model (hzauzqy/Exogenous-Nutrients), a genome-scale metabolic model of Anaerobutyricum hallii DSM 3353. It holds 32 reactions and 24 genes.
The model file names no subsystems; reactions are grouped by the subsystem or pathway that their identifiers have in BiGG, VMH, KEGG or MetaCyc, so a group may be only a fragment of its pathway.

1. ATP:cob(I)yrinic acid-a,c-diamide Cobeta-adenosyltransferase, EC 2.5.1.17
   H+ + ATP + Cob(I)yrinate diamide → Triphosphate + Adenosyl cobyrinate diamide  (cytosol_0)
   Genes: COBRAProtein300 or COBRAProtein299

2. adenosylcobyric acid synthase (glutamine-hydrolysing), EC 6.3.5.10
   4 ATP + 4 H2O + Adenosyl cobyrinate diamide + 4 L-Glutamine → 4 H+ + 4 ADP + 4 L-Glutamate + 4 Phosphate + Adenosylcobyric acid  (cytosol_0)
   Genes: COBRAProtein136

3. adenosylcobyric acid:(R)-1-aminopropan-2-yl phosphate ligase, EC 6.3.1.10
   ATP + (R)-1-Aminopropan-2-yl phosphate + Adenosylcobyric acid → H+ + ADP + Phosphate + Adenosyl cobinamide phosphate  (cytosol_0)
   Genes: COBRAProtein271

4. Adenosyl cobinamide phosphate guanyltransferase, EC 2.7.7.62
   GTP + Adenosyl cobinamide phosphate → PPi + H+ + Adenosylcobinamide-GDP  (cytosol_0)
   Genes: COBRAProtein356

5. Adenosylcobalamin 5'-phosphate synthase, EC 2.7.8.26
   Adenosylcobinamide-GDP + alpha-Ribazole ⇌ H+ + GMP + Calomide  (cytosol_0)
   Genes: COBRAProtein604

6. adenosylcobinamide amidohydrolase, EC 3.5.1.90
   Adenosylcobyric acid + 1-Aminopropan-2-ol ⇌ H2O + Adenosyl cobinamide  (cytosol_0)
   Genes: COBRAProtein618

7. Adenosyl cobinamide kinase, EC 2.7.1.156
   ATP + Adenosyl cobinamide → H+ + ADP + Adenosyl cobinamide phosphate  (cytosol_0)
   Genes: COBRAProtein356

8. rxn04413, EC 2.7.1.156
   GTP + Adenosyl cobinamide → H+ + GDP + Adenosyl cobinamide phosphate  (cytosol_0)
   Genes: COBRAProtein356

9. adenosylcobyric acid:(R)-1-aminopropan-2-ol ligase (ADP-forming), EC 6.3.1.10
   ATP + Adenosylcobyric acid + 1-Aminopropan-2-ol → H+ + ADP + Phosphate + Adenosyl cobinamide  (cytosol_0)
   Genes: COBRAProtein271

10. 5 aminolevulinate hydro lyase adding 5 aminolevulinate and cyclizing porphobilinogen forming, EC 4.2.1.24
   2 5-Aminolevulinate → H+ + 2 H2O + Porphobilinogen  (cytosol_0)
   Genes: COBRAProtein350

11. porphobilinogen 4 2 carboxyethyl 3 carboxymethylpyrrol 2 ylmethyltransferase hydrolysing, EC 2.5.1.61, 4.3.1.8
   H2O + 4 Porphobilinogen → 4 NH3 + Hydroxymethylbilane  (cytosol_0)
   Genes: COBRAProtein272

12. Hydroxymethylbilane hydro-lyase(cyclizing), EC 4.2.1.75
   Hydroxymethylbilane → H2O + UroporphyrinogenIII  (cytosol_0)
   Genes: unknown gene

13. S-Adenosyl-L-methionine:uroporphyrin-III C-methyltransferase, EC 2.1.1.107
   2 S-Adenosyl-L-methionine + UroporphyrinogenIII → H+ + 2 S-Adenosyl-homocysteine + Precorrin 2  (cytosol_0)
   Genes: unknown gene

14. cobalt-precorrin-4 methyltransferase, EC 2.1.1.133
   S-Adenosyl-L-methionine + Cobalt-precorrin 4 ⇌ H+ + S-Adenosyl-homocysteine + Cobalt-precorrin 5  (cytosol_0)
   Genes: COBRAProtein225

15. S adenosyl L methionine cobalt precorrin 5B C1 methyltransferase, EC 2.1.1.195
   S-Adenosyl-L-methionine + Cobalt-precorrin 5B ⇌ H+ + S-Adenosyl-homocysteine + Cobalt-precorrin 6  (cytosol_0)
   Genes: COBRAProtein585

16. precorrin-3B C17-methyltransferase, EC 2.1.1.131
   S-Adenosyl-L-methionine + Cobalt-precorrin 3 ⇌ Cobalt-precorrin 4 + S-Adenosyl-homocysteine  (cytosol_0)
   Genes: COBRAProtein649

17. S-adenosyl-L-methionine:cobalt-factor-II C20-methyltransferase, EC 2.1.1.151
   S-Adenosyl-L-methionine + Cobalt-precorrin 2 ⇌ H+ + S-Adenosyl-homocysteine + Cobalt-factor III  (cytosol_0)
   Genes: COBRAProtein698

18. cobalt precorrin 5A acylhydrolase, EC 3.7.1.12
   H2O + Cobalt-precorrin 5 ⇌ Acetaldehyde + Cobalt-precorrin 5B  (cytosol_0)
   Genes: COBRAProtein506

19. S-Adenosyl-L-methionine:uroporphyrin-III C-methyltransferase, EC 1.3.1.76
   NAD + Precorrin 2 → 2 H+ + NADH + Sirohydrochlorin  (cytosol_0)
   Genes: unknown gene

20. sirohydrochlorin cobalt-lyase, EC 4.99.1.3
   Co2+ + Sirohydrochlorin ⇌ 2 H+ + Cobalt-precorrin 2  (cytosol_0)
   Genes: COBRAProtein567

21. S-Adenosyl-L-methionine:uroporphyrin-III C-methyltransferase, EC 4.99.1.4
   Sirohydrochlorin + Fe2+ → 2 H+ + Siroheme  (cytosol_0)
   Genes: unknown gene

22. L-threonine-O-3-phosphate carboxy-lyase, EC 4.1.1.81
   H+ + L-Threonine phosphate → CO2 + (R)-1-Aminopropan-2-yl phosphate  (cytosol_0)
   Genes: COBRAProtein353

23. (S)-4-Amino-5-oxopentanoate 4,5-aminomutase, EC 5.4.3.8
   5-Aminolevulinate ⇌ L-Glutamate1-semialdehyde  (cytosol_0)
   Genes: COBRAProtein368

24. precorrin-8X methylmutase, EC 5.4.1.2, 5.4.99.60
   2 H+ + Cobalt-precorrin 8 ⇌ Cobyrinate  (cytosol_0)
   Genes: COBRAProtein388

25. cobyrinate L glutamine amido ligase ADP forming, EC 6.3.5.11
   2 ATP + 2 H2O + 2 L-Glutamine + Cobyrinate → 2 H+ + 2 ADP + 2 L-Glutamate + 2 Phosphate + Cob(II)yrinate diamide  (cytosol_0)
   Genes: COBRAProtein137

26. cobIalamin NAD plus oxidoreductase, EC 1.16.1.4
   H+ + NAD + 2 Cbl ⇌ NADH + 2 Vitamin B12r  (cytosol_0)
   Genes: COBRAProtein500

27. S Adenosyl L methionine 1 precorrin 6Y C5 15 methyltransferase C 12 decarboxylating, EC 2.1.1.132
   2 S-Adenosyl-L-methionine + Precorrin 6B → 2 H+ + CO2 + 2 S-Adenosyl-homocysteine + Precorrin 8  (cytosol_0)
   Genes: COBRAProtein540 or COBRAProtein540

28. ATP:cobinamide Cobeta-adenosyltransferase, EC 2.5.1.17
   H+ + ATP + Cobinamide → Triphosphate + Adenosyl cobinamide  (cytosol_0)
   Genes: COBRAProtein300 or COBRAProtein299

29. ATP:cob(I)alamin Co-beta-adenosyltransferase, EC 2.5.1.17
   ATP + Cbl → Triphosphate + Calomide  (cytosol_0)
   Genes: COBRAProtein300 or COBRAProtein299

30. Nicotinate nucleotide dimethylbenzimidazole phospho D ribosyltransferase, EC 2.4.2.21
   Nicotinate ribonucleotide + Dimethylbenzimidazole ⇌ H+ + Niacin + alpha-Ribazole 5'-phosphate  (cytosol_0)
   Genes: COBRAProtein648

31. alpha-ribazole 5-phosphate phosphatase, EC 3.1.3.73
   H2O + alpha-Ribazole 5'-phosphate → Phosphate + alpha-Ribazole  (cytosol_0)
   Genes: COBRAProtein593

32. precorrin-6Y:NADP+ oxidoreductase, EC 1.3.1.54
   NADP + Precorrin 6B ⇌ H+ + NADPH + Precorrin 6A  (cytosol_0)
   Genes: COBRAProtein663

Genes: COBRAProtein225, COBRAProtein271, COBRAProtein272, COBRAProtein300, COBRAProtein299, COBRAProtein350, COBRAProtein353, COBRAProtein356, COBRAProtein368, COBRAProtein136, COBRAProtein388, COBRAProtein500, COBRAProtein506, COBRAProtein540, COBRAProtein567, COBRAProtein585, COBRAProtein593, COBRAProtein604, COBRAProtein618, COBRAProtein137, COBRAProtein648, COBRAProtein649, COBRAProtein663, COBRAProtein698